MGYG000318321.gff (ParkinsonLab/ChickenGIT_modeling): preQ0 biosynthesis
Organism: an organism or community that the file does not name
5 reactions and 1 gene.

reaction | equation | compartment | EC | gene rule | PMID
GTP 7,8-8,9-dihydrolase | H2O + GTP -> 2 H+ + Formate + 7,8-Dihydroneopterin 3'-triphosphate | cytosol | 3.5.4.16 | MGYG000318321_27_15951_16490 | -
formamidopyrimidine nucleoside triphosphate amidohydrolase | H2O + Formamidopyrimidine nucleoside triphosphate <-> H+ + Formate + 2,5-Diaminopyrimidine nucleoside triphosphate | cytosol | 3.5.4.16 | MGYG000318321_27_15951_16490 | -
2,5-Diaminopyrimidine nucleoside triphosphate mutase | 2,5-Diaminopyrimidine nucleoside triphosphate <-> 2,5-Diamino-6-(5'-triphosphoryl-3',4'-trihydroxy-2'-oxopentyl)- amino-4-oxopyrimidine | cytosol | 3.5.4.16 | MGYG000318321_27_15951_16490 | -
2-Amino-4-hydroxy-6-(erythro-1,2,3-trihydroxypropyl) dihydropteridine triphosphate hydrolase | 2,5-Diamino-6-(5'-triphosphoryl-3',4'-trihydroxy-2'-oxopentyl)- amino-4-oxopyrimidine -> H2O + 7,8-Dihydroneopterin 3'-triphosphate | cytosol | 3.5.4.16 | MGYG000318321_27_15951_16490 | -
GTP 8,9-hydrolase | H2O + GTP -> H+ + Formamidopyrimidine nucleoside triphosphate | cytosol | 3.5.4.16 | MGYG000318321_27_15951_16490 | -